AGORA2 Achromobacter xylosoxidans A8: Purine synthesis
Organism: Achromobacter xylosoxidans A8
12 reactions and 12 genes.

- N6-(1,2-Dicarboxyethyl)-AMP <-> AMP + Fumarate in the cytosol. adenylsuccinate lyase (EC 4.3.2.2), encoded by 762376.5.peg.1923.
- (S)-2-[5-Amino-1-(5-phospho-D-ribosyl)imidazole-4-carboxamido]succinate <-> 5-Amino-1-(5-Phospho-D-ribosyl)imidazole-4-carboxamide + Fumarate in the cytosol. adenylosuccinate lyase (EC 4.3.2.2), encoded by 762376.5.peg.1923.
- 10-Formyltetrahydrofolate + 5-Amino-1-(5-Phospho-D-ribosyl)imidazole-4-carboxamide <-> 5-Formamido-1-(5-phospho-D-ribosyl)imidazole-4-carboxamide + 5,6,7,8-Tetrahydrofolate in the cytosol. Phosphoribosylaminoimidazolecarboxamide Formyltransferase (EC 2.1.2.3), encoded by 762376.5.peg.993.
- H2O + IMP <-> 5-Formamido-1-(5-phospho-D-ribosyl)imidazole-4-carboxamide in the cytosol. IMP Cyclohydrolase (EC 2.1.2.3, 3.5.4.10), encoded by 762376.5.peg.993.
- L-glutamine + H2O + 5-Phospho-alpha-D-ribose 1-diphosphate -> L-glutamate + Diphosphate + 5-Phospho-beta-D-ribosylamine in the cytosol. Glutamine Phosphoribosyldiphosphate Amidotransferase (EC 2.4.2.14), encoded by 762376.5.peg.2806.
- ATP + Glycine + 5-Phospho-beta-D-ribosylamine -> ADP + N1-(5-Phospho-D-ribosyl)glycinamide + H+ + phosphate in the cytosol. phosphoribosylglycinamide synthetase (EC 6.3.4.13), encoded by 762376.5.peg.2097.
- 10-Formyltetrahydrofolate + N1-(5-Phospho-D-ribosyl)glycinamide -> N2-Formyl-N1-(5-phospho-D-ribosyl)glycinamide + H+ + 5,6,7,8-Tetrahydrofolate in the cytosol. phosphoribosylglycinamide formyltransferase, irreversible (EC 2.1.2.2), encoded by 762376.5.peg.4083 or 762376.5.peg.6148.
- ATP + N2-Formyl-N1-(5-phospho-D-ribosyl)glycinamide + L-glutamine + H2O -> ADP + 2-(Formamido)-N1-(5-phospho-D-ribosyl)acetamidine + L-glutamate + H+ + phosphate in the cytosol. Phosphoribosylformylglycinamidine Synthase (EC 6.3.5.3), encoded by 762376.5.peg.3860.
- ATP + 2-(Formamido)-N1-(5-phospho-D-ribosyl)acetamidine -> ADP + 5-amino-1-(5-phospho-D-ribosyl)imidazole + 2 H+ + phosphate in the cytosol. phosphoribosylaminoimidazole synthase (EC 6.3.3.1), encoded by 762376.5.peg.907.
- 5-amino-1-(5-phospho-D-ribosyl)imidazole + ATP + Bicarbonate -> 5-amino-1-(5-phospho-D-ribosyl)imidazole-4-carboxylate + ADP + H+ + phosphate in the cytosol. Phosphoribosylaminoimidazole carboxylase (EC 4.1.1.21), encoded by 762376.5.peg.5062 or 762376.5.peg.5063.
- 5-amino-1-(5-phospho-D-ribosyl)imidazole-4-carboxylate + L-aspartate + ATP -> (S)-2-[5-Amino-1-(5-phospho-D-ribosyl)imidazole-4-carboxamido]succinate + ADP + H+ + phosphate in the cytosol. phosphoribosylaminoimidazolesuccinocarboxamide synthase (EC 6.3.2.6), encoded by 762376.5.peg.5066.
- ATP + Formate + N1-(5-Phospho-D-ribosyl)glycinamide -> ADP + N2-Formyl-N1-(5-phospho-D-ribosyl)glycinamide + H+ + phosphate in the cytosol. GAR transformylase-T (EC 2.1.2.-), encoded by g.3268.peg.5172.